One subsystem of Lactobacillus iners DSM 13335 (Tjmoutinho/Lactobacillus), a genome-scale metabolic model of Lactobacillus iners DSM 13335: 4 reactions and 2 genes.
The model file names no subsystems; reactions are grouped by the subsystem or pathway that their identifiers have in BiGG, VMH, KEGG or MetaCyc, so a group may be only a fragment of its pathway.

reaction | equation | compartment | EC | gene rule | PMID
rxn04779 | H2O + H+ + Cyromazine ⇌ NH3 + N-Cyclopropylammeline | cytosol | 3.5.4.- | 525328_._4_._peg_._552 | -
rxn04780 | H2O + H+ + N-Cyclopropylammeline ⇌ NH3 + N-Cyclopropylammelide | cytosol | 3.5.4.- | 525328_._4_._peg_._552 | -
rxn04781 | H2O + H+ + N-Cyclopropylammelide ⇌ Cyanuric acid + Cyclopropylamine | cytosol | 3.5.4.- | 525328_._4_._peg_._552 | -
biuret amidohydrolase | H2O + Biuret ⇌ NH3 + Allophanate | cytosol | 3.5.1.84 | 525328_._4_._peg_._1166 | -

Subsystem: Atrazine degradation